One subsystem of ecModel_batch (SysBioChalmers/EnzymeConstrained_humanModels), a genome-scale metabolic model of Homo sapiens: 149 reactions and 46 genes.

- L-serine + UDP-xylose -> pmet_HMR_7200 in the endoplasmic reticulum. (arm), encoded by XYLT2 or XYLT1 or ENSG00000285395.
- pmet_HMR_7200 [endoplasmic reticulum] + 0.0076523 prot_Q9H1B5 [extracellular] -> H+ [endoplasmic reticulum] + UDP [endoplasmic reticulum] + Xyl-L-Ser [endoplasmic reticulum]. (No1), encoded by XYLT2.
- pmet_HMR_7200 [endoplasmic reticulum] + 0.0076523 prot_Q86Y38 [extracellular] -> H+ [endoplasmic reticulum] + UDP [endoplasmic reticulum] + Xyl-L-Ser [endoplasmic reticulum]. (No2), encoded by XYLT1.
- UDP-galactose [Golgi apparatus] + Xyl-L-Ser [Golgi apparatus] + 5.4616e-08 prot_Q9UBV7 [extracellular] -> Gal-Xyl-L-Ser [Golgi apparatus] + H+ [Golgi apparatus] + UDP [Golgi apparatus]. (No1), encoded by B4GALT7.
- Gal-Xyl-L-Ser [Golgi apparatus] + UDP-galactose [Golgi apparatus] + 5.4616e-08 prot_Q96L58 [extracellular] -> Gal2-Xyl-L-Ser [Golgi apparatus] + H+ [Golgi apparatus] + UDP [Golgi apparatus]. (No1), encoded by B3GALT6.
- Gal2-Xyl-L-Ser + UDP-glucuronate -> pmet_HMR_7205 in the Golgi apparatus. (arm), encoded by B3GAT1 or B3GAT2 or B3GAT3.
- pmet_HMR_7205 [Golgi apparatus] + 0.00013072 prot_Q9P2W7 [extracellular] -> 3-beta-D-glucuronosyl-3-beta-D-galactosyl-4-beta-D-galactosyl-O-beta-D-xylosylprotein [Golgi apparatus] + H+ [Golgi apparatus] + UDP [Golgi apparatus]. (No1), encoded by B3GAT1.
- 3-beta-D-glucuronosyl-3-beta-D-galactosyl-4-beta-D-galactosyl-O-beta-D-xylosylprotein + UDP-N-acetyl-D-galactosamine -> pmet_HMR_7206 in the Golgi apparatus. (arm), encoded by CSGALNACT1 or CSGALNACT2.
- pmet_HMR_7206 [Golgi apparatus] + 8.0051e-05 prot_Q8TDX6 [extracellular] -> chondroitin sulfate precursor (GalNAc-GlcA-(Gal)2-Xyl-L-Ser (protein)) [Golgi apparatus] + H+ [Golgi apparatus] + UDP [Golgi apparatus]. (No1), encoded by CSGALNACT1.
- chondroitin sulfate precursor (GalNAc-GlcA-(Gal)2-Xyl-L-Ser (protein)) + 2 PAPS -> pmet_HMR_7491 in the Golgi apparatus. (arm), encoded by CHST12 or CHST14 or CHST11 or CHST13.
- pmet_HMR_7491 [Golgi apparatus] + 55.5556 prot_Q9NRB3 [extracellular] -> chondroitin sulfate A (GalNAc4S-GlcA), B (IdoA2S-GalNAc4S), and E (GalNAc4,6diS-GlcA), precursor 1 [Golgi apparatus] + 2 PAP [Golgi apparatus]. (No1), encoded by CHST12.
- chondroitin sulfate A (GalNAc4S-GlcA), B (IdoA2S-GalNAc4S), and E (GalNAc4,6diS-GlcA), precursor 1 [Golgi apparatus] + 2 PAPS [Golgi apparatus] + 1.0769 prot_Q9NS84 [extracellular] -> chondroitin sulfate E (GalNAc4,6diS-GlcA), precursor 2 [Golgi apparatus] + 2 PAP [Golgi apparatus]. (No1), encoded by CHST7.
- chondroitin sulfate E (GalNAc4,6diS-GlcA), precursor 2 + UDP-glucuronate -> pmet_HMR_7493 in the Golgi apparatus. (arm), encoded by CHPF2 or CHPF or CHSY1 or CHSY3.
- pmet_HMR_7493 [Golgi apparatus] + 5.0875e-08 prot_Q9P2E5 [extracellular] -> chondroitin sulfate E (GalNAc4,6diS-GlcA), precursor 3 [Golgi apparatus] + H+ [Golgi apparatus] + UDP [Golgi apparatus]. (No1), encoded by CHPF2.
- chondroitin sulfate E (GalNAc4,6diS-GlcA), precursor 3 + UDP-N-acetylglucosamine -> pmet_HMR_7494 in the Golgi apparatus. (arm), encoded by CHPF or CHSY1 or CSGALNACT1 or CSGALNACT2 or CHSY3.
- 0.002451 prot_Q8IZ52 [extracellular] + pmet_HMR_7494 [Golgi apparatus] -> chondroitin sulfate E (GalNAc4,6diS-GlcA), precursor 4 [Golgi apparatus] + H+ [Golgi apparatus] + UDP [Golgi apparatus]. (No1), encoded by CHPF.
- chondroitin sulfate E (GalNAc4,6diS-GlcA), precursor 4 + PAPS -> pmet_HMR_7551 in the Golgi apparatus. (arm), encoded by CHST12 or CHST14 or CHST11 or CHST13.
- 55.5556 prot_Q9NRB3 [extracellular] + pmet_HMR_7551 [Golgi apparatus] -> chondroitin sulfate E (GalNAc4,6diS-GlcA), precursor 5a [Golgi apparatus] + PAP [Golgi apparatus]. (No1), encoded by CHST12.
- chondroitin sulfate E (GalNAc4,6diS-GlcA), precursor 5a [Golgi apparatus] + PAPS [Golgi apparatus] + 1.0769 prot_Q9NS84 [extracellular] -> chondroitin sulfate E (GalNAc4,6diS-GlcA) proteoglycan [Golgi apparatus] + PAP [Golgi apparatus]. (No1), encoded by CHST7.
- 0.00053419 prot_Q8NCH0 [extracellular] + pmet_HMR_7551 [Golgi apparatus] -> chondroitin sulfate E (GalNAc4,6diS-GlcA), precursor 5a [Golgi apparatus] + PAP [Golgi apparatus]. (No2), encoded by CHST14.
- 55.5556 prot_Q9NPF2 [extracellular] + pmet_HMR_7551 [Golgi apparatus] -> chondroitin sulfate E (GalNAc4,6diS-GlcA), precursor 5a [Golgi apparatus] + PAP [Golgi apparatus]. (No3), encoded by CHST11.
- 55.5556 prot_Q8NET6 [extracellular] + pmet_HMR_7551 [Golgi apparatus] -> chondroitin sulfate E (GalNAc4,6diS-GlcA), precursor 5a [Golgi apparatus] + PAP [Golgi apparatus]. (No4), encoded by CHST13.
- chondroitin sulfate E (GalNAc4,6diS-GlcA), precursor 4 + PAPS -> pmet_HMR_7552 in the Golgi apparatus. (arm), encoded by CHST3 or CHST7 or CHST15.
- 1.0769 prot_Q7LGC8 [extracellular] + pmet_HMR_7552 [Golgi apparatus] -> chondroitin sulfate E (GalNAc4,6diS-GlcA), precursor 5b [Golgi apparatus] + PAP [Golgi apparatus]. (No1), encoded by CHST3.
- 1.0769 prot_Q9NS84 [extracellular] + pmet_HMR_7552 [Golgi apparatus] -> chondroitin sulfate E (GalNAc4,6diS-GlcA), precursor 5b [Golgi apparatus] + PAP [Golgi apparatus]. (No2), encoded by CHST7.
- 0.00053419 prot_Q7LFX5 [extracellular] + pmet_HMR_7552 [Golgi apparatus] -> chondroitin sulfate E (GalNAc4,6diS-GlcA), precursor 5b [Golgi apparatus] + PAP [Golgi apparatus]. (No3), encoded by CHST15.
- 0.002451 prot_Q86X52 [extracellular] + pmet_HMR_7494 [Golgi apparatus] -> chondroitin sulfate E (GalNAc4,6diS-GlcA), precursor 4 [Golgi apparatus] + H+ [Golgi apparatus] + UDP [Golgi apparatus]. (No2), encoded by CHSY1.
- 0.00029869 prot_Q8TDX6 [extracellular] + pmet_HMR_7494 [Golgi apparatus] -> chondroitin sulfate E (GalNAc4,6diS-GlcA), precursor 4 [Golgi apparatus] + H+ [Golgi apparatus] + UDP [Golgi apparatus]. (No3), encoded by CSGALNACT1.
- 0.00029869 prot_Q8N6G5 [extracellular] + pmet_HMR_7494 [Golgi apparatus] -> chondroitin sulfate E (GalNAc4,6diS-GlcA), precursor 4 [Golgi apparatus] + H+ [Golgi apparatus] + UDP [Golgi apparatus]. (No4), encoded by CSGALNACT2.
- 0.002451 prot_Q70JA7 [extracellular] + pmet_HMR_7494 [Golgi apparatus] -> chondroitin sulfate E (GalNAc4,6diS-GlcA), precursor 4 [Golgi apparatus] + H+ [Golgi apparatus] + UDP [Golgi apparatus]. (No5), encoded by CHSY3.
- pmet_HMR_7493 [Golgi apparatus] + 0.002451 prot_Q8IZ52 [extracellular] -> chondroitin sulfate E (GalNAc4,6diS-GlcA), precursor 3 [Golgi apparatus] + H+ [Golgi apparatus] + UDP [Golgi apparatus]. (No2), encoded by CHPF.
- pmet_HMR_7493 [Golgi apparatus] + 0.002451 prot_Q86X52 [extracellular] -> chondroitin sulfate E (GalNAc4,6diS-GlcA), precursor 3 [Golgi apparatus] + H+ [Golgi apparatus] + UDP [Golgi apparatus]. (No3), encoded by CHSY1.
- pmet_HMR_7493 [Golgi apparatus] + 0.002451 prot_Q70JA7 [extracellular] -> chondroitin sulfate E (GalNAc4,6diS-GlcA), precursor 3 [Golgi apparatus] + H+ [Golgi apparatus] + UDP [Golgi apparatus]. (No4), encoded by CHSY3.
- chondroitin sulfate A (GalNAc4S-GlcA), B (IdoA2S-GalNAc4S), and E (GalNAc4,6diS-GlcA), precursor 1 + UDP-glucuronate -> pmet_HMR_7495 in the Golgi apparatus. (arm), encoded by CHPF2 or CHPF or CHSY1 or CHSY3.
- 5.0875e-08 prot_Q9P2E5 [extracellular] + pmet_HMR_7495 [Golgi apparatus] -> chondroitin sulfate A (GalNAc4S-GlcA) and B (IdoA2S-GalNAc4S), precursor 2 [Golgi apparatus] + H+ [Golgi apparatus] + UDP [Golgi apparatus]. (No1), encoded by CHPF2.
- chondroitin sulfate A (GalNAc4S-GlcA) and B (IdoA2S-GalNAc4S), precursor 2 + UDP-N-acetylglucosamine -> pmet_HMR_7496 in the Golgi apparatus. (arm), encoded by CHPF or CHSY1 or CSGALNACT1 or CSGALNACT2 or CHSY3.
- 0.002451 prot_Q8IZ52 [extracellular] + pmet_HMR_7496 [Golgi apparatus] -> chondroitin sulfate A (GalNAc4S-GlcA) and B (IdoA2S-GalNAc4S), precursor 3 [Golgi apparatus] + H+ [Golgi apparatus] + UDP [Golgi apparatus]. (No1), encoded by CHPF.
- chondroitin sulfate A (GalNAc4S-GlcA) and B (IdoA2S-GalNAc4S), precursor 3 -> chondroitin sulfate B (IdoA2S-GalNAc4S), precursor 4 in the Golgi apparatus. HMR_7497, no gene assigned.
- chondroitin sulfate B (IdoA2S-GalNAc4S), precursor 4 + PAPS -> pmet_HMR_7509 in the Golgi apparatus. (arm), encoded by CHST12 or CHST14 or CHST11 or CHST13.
- 55.5556 prot_Q9NRB3 [extracellular] + pmet_HMR_7509 [Golgi apparatus] -> chondroitin sulfate B (IdoA2S-GalNAc4s), precursor 5 [Golgi apparatus] + PAP [Golgi apparatus]. (No1), encoded by CHST12.
- chondroitin sulfate B (IdoA2S-GalNAc4s), precursor 5 + PAPS -> pmet_HMR_7510 in the Golgi apparatus. (arm), encoded by DSE or UST.
- pmet_HMR_7510 [Golgi apparatus] + 2.3148e-08 prot_Q9UL01 [extracellular] -> chondroitin sulfate B - dermatan sulfate (IdoA2S-GalNAc4S) proteoglycan [Golgi apparatus] + PAP [Golgi apparatus]. (No1), encoded by DSE.
- 0.00053419 prot_Q9Y2C2 [extracellular] + pmet_HMR_7510 [Golgi apparatus] -> chondroitin sulfate B - dermatan sulfate (IdoA2S-GalNAc4S) proteoglycan [Golgi apparatus] + PAP [Golgi apparatus]. (No2), encoded by UST.
- 0.00053419 prot_Q8NCH0 [extracellular] + pmet_HMR_7509 [Golgi apparatus] -> chondroitin sulfate B (IdoA2S-GalNAc4s), precursor 5 [Golgi apparatus] + PAP [Golgi apparatus]. (No2), encoded by CHST14.
- 55.5556 prot_Q9NPF2 [extracellular] + pmet_HMR_7509 [Golgi apparatus] -> chondroitin sulfate B (IdoA2S-GalNAc4s), precursor 5 [Golgi apparatus] + PAP [Golgi apparatus]. (No3), encoded by CHST11.
- 55.5556 prot_Q8NET6 [extracellular] + pmet_HMR_7509 [Golgi apparatus] -> chondroitin sulfate B (IdoA2S-GalNAc4s), precursor 5 [Golgi apparatus] + PAP [Golgi apparatus]. (No4), encoded by CHST13.
- chondroitin sulfate A (GalNAc4S-GlcA) and B (IdoA2S-GalNAc4S), precursor 3 + PAPS -> pmet_HMR_7498 in the Golgi apparatus. (arm), encoded by CHST12 or CHST14 or CHST11 or CHST13.
- 55.5556 prot_Q9NRB3 [extracellular] + pmet_HMR_7498 [Golgi apparatus] -> chondroitin sulfate A (GalNAc4S-GlcA) proteoglycan [Golgi apparatus] + PAP [Golgi apparatus]. (No1), encoded by CHST12.
- 0.00053419 prot_Q8NCH0 [extracellular] + pmet_HMR_7498 [Golgi apparatus] -> chondroitin sulfate A (GalNAc4S-GlcA) proteoglycan [Golgi apparatus] + PAP [Golgi apparatus]. (No2), encoded by CHST14.
- 55.5556 prot_Q9NPF2 [extracellular] + pmet_HMR_7498 [Golgi apparatus] -> chondroitin sulfate A (GalNAc4S-GlcA) proteoglycan [Golgi apparatus] + PAP [Golgi apparatus]. (No3), encoded by CHST11.
- 55.5556 prot_Q8NET6 [extracellular] + pmet_HMR_7498 [Golgi apparatus] -> chondroitin sulfate A (GalNAc4S-GlcA) proteoglycan [Golgi apparatus] + PAP [Golgi apparatus]. (No4), encoded by CHST13.
- 0.002451 prot_Q86X52 [extracellular] + pmet_HMR_7496 [Golgi apparatus] -> chondroitin sulfate A (GalNAc4S-GlcA) and B (IdoA2S-GalNAc4S), precursor 3 [Golgi apparatus] + H+ [Golgi apparatus] + UDP [Golgi apparatus]. (No2), encoded by CHSY1.
- 0.00029869 prot_Q8TDX6 [extracellular] + pmet_HMR_7496 [Golgi apparatus] -> chondroitin sulfate A (GalNAc4S-GlcA) and B (IdoA2S-GalNAc4S), precursor 3 [Golgi apparatus] + H+ [Golgi apparatus] + UDP [Golgi apparatus]. (No3), encoded by CSGALNACT1.
- 0.00029869 prot_Q8N6G5 [extracellular] + pmet_HMR_7496 [Golgi apparatus] -> chondroitin sulfate A (GalNAc4S-GlcA) and B (IdoA2S-GalNAc4S), precursor 3 [Golgi apparatus] + H+ [Golgi apparatus] + UDP [Golgi apparatus]. (No4), encoded by CSGALNACT2.
- 0.002451 prot_Q70JA7 [extracellular] + pmet_HMR_7496 [Golgi apparatus] -> chondroitin sulfate A (GalNAc4S-GlcA) and B (IdoA2S-GalNAc4S), precursor 3 [Golgi apparatus] + H+ [Golgi apparatus] + UDP [Golgi apparatus]. (No5), encoded by CHSY3.
- 0.002451 prot_Q8IZ52 [extracellular] + pmet_HMR_7495 [Golgi apparatus] -> chondroitin sulfate A (GalNAc4S-GlcA) and B (IdoA2S-GalNAc4S), precursor 2 [Golgi apparatus] + H+ [Golgi apparatus] + UDP [Golgi apparatus]. (No2), encoded by CHPF.
- 0.002451 prot_Q86X52 [extracellular] + pmet_HMR_7495 [Golgi apparatus] -> chondroitin sulfate A (GalNAc4S-GlcA) and B (IdoA2S-GalNAc4S), precursor 2 [Golgi apparatus] + H+ [Golgi apparatus] + UDP [Golgi apparatus]. (No3), encoded by CHSY1.
- 0.002451 prot_Q70JA7 [extracellular] + pmet_HMR_7495 [Golgi apparatus] -> chondroitin sulfate A (GalNAc4S-GlcA) and B (IdoA2S-GalNAc4S), precursor 2 [Golgi apparatus] + H+ [Golgi apparatus] + UDP [Golgi apparatus]. (No4), encoded by CHSY3.
- pmet_HMR_7491 [Golgi apparatus] + 0.00053419 prot_Q8NCH0 [extracellular] -> chondroitin sulfate A (GalNAc4S-GlcA), B (IdoA2S-GalNAc4S), and E (GalNAc4,6diS-GlcA), precursor 1 [Golgi apparatus] + 2 PAP [Golgi apparatus]. (No2), encoded by CHST14.
- pmet_HMR_7491 [Golgi apparatus] + 55.5556 prot_Q9NPF2 [extracellular] -> chondroitin sulfate A (GalNAc4S-GlcA), B (IdoA2S-GalNAc4S), and E (GalNAc4,6diS-GlcA), precursor 1 [Golgi apparatus] + 2 PAP [Golgi apparatus]. (No3), encoded by CHST11.
- pmet_HMR_7491 [Golgi apparatus] + 55.5556 prot_Q8NET6 [extracellular] -> chondroitin sulfate A (GalNAc4S-GlcA), B (IdoA2S-GalNAc4S), and E (GalNAc4,6diS-GlcA), precursor 1 [Golgi apparatus] + 2 PAP [Golgi apparatus]. (No4), encoded by CHST13.
- chondroitin sulfate precursor (GalNAc-GlcA-(Gal)2-Xyl-L-Ser (protein)) + 2 PAPS -> pmet_HMR_7519 in the Golgi apparatus. (arm), encoded by CHST3 or CHST7 or CHST15.
- pmet_HMR_7519 [Golgi apparatus] + 1.0769 prot_Q7LGC8 [extracellular] -> chondroitin sulfate C (GalNAc6S-GlcA) and D (GlcNAc6S-GlcA2S), precursor 1 [Golgi apparatus] + 2 PAP [Golgi apparatus]. (No1), encoded by CHST3.
- chondroitin sulfate C (GalNAc6S-GlcA) and D (GlcNAc6S-GlcA2S), precursor 1 + UDP-glucuronate -> pmet_HMR_7520 in the Golgi apparatus. (arm), encoded by CHPF2 or CHPF or CHSY1 or CHSY3.
- 5.0875e-08 prot_Q9P2E5 [extracellular] + pmet_HMR_7520 [Golgi apparatus] -> chondroitin sulfate C (GalNAc6S-GlcA), precursor 2 [Golgi apparatus] + H+ [Golgi apparatus] + UDP [Golgi apparatus]. (No1), encoded by CHPF2.
- chondroitin sulfate C (GalNAc6S-GlcA), precursor 2 + UDP-N-acetylglucosamine -> pmet_HMR_7521 in the Golgi apparatus. (arm), encoded by CHPF or CHSY1 or CSGALNACT1 or CSGALNACT2 or CHSY3.
- 0.002451 prot_Q8IZ52 [extracellular] + pmet_HMR_7521 [Golgi apparatus] -> chondroitin sulfate C (GalNAc6S-GlcA), precursor 3 [Golgi apparatus] + H+ [Golgi apparatus] + UDP [Golgi apparatus]. (No1), encoded by CHPF.
- chondroitin sulfate C (GalNAc6S-GlcA), precursor 3 + PAPS -> pmet_HMR_7522 in the Golgi apparatus. (arm), encoded by CHST3 or CHST7 or CHST15.
- 1.0769 prot_Q7LGC8 [extracellular] + pmet_HMR_7522 [Golgi apparatus] -> chondroitin sulfate C (GalNAc6S-GlcA) proteoglycan [Golgi apparatus] + PAP [Golgi apparatus]. (No1), encoded by CHST3.
- 1.0769 prot_Q9NS84 [extracellular] + pmet_HMR_7522 [Golgi apparatus] -> chondroitin sulfate C (GalNAc6S-GlcA) proteoglycan [Golgi apparatus] + PAP [Golgi apparatus]. (No2), encoded by CHST7.
- 0.00053419 prot_Q7LFX5 [extracellular] + pmet_HMR_7522 [Golgi apparatus] -> chondroitin sulfate C (GalNAc6S-GlcA) proteoglycan [Golgi apparatus] + PAP [Golgi apparatus]. (No3), encoded by CHST15.
- 0.002451 prot_Q86X52 [extracellular] + pmet_HMR_7521 [Golgi apparatus] -> chondroitin sulfate C (GalNAc6S-GlcA), precursor 3 [Golgi apparatus] + H+ [Golgi apparatus] + UDP [Golgi apparatus]. (No2), encoded by CHSY1.
- 0.00029869 prot_Q8TDX6 [extracellular] + pmet_HMR_7521 [Golgi apparatus] -> chondroitin sulfate C (GalNAc6S-GlcA), precursor 3 [Golgi apparatus] + H+ [Golgi apparatus] + UDP [Golgi apparatus]. (No3), encoded by CSGALNACT1.
- 0.00029869 prot_Q8N6G5 [extracellular] + pmet_HMR_7521 [Golgi apparatus] -> chondroitin sulfate C (GalNAc6S-GlcA), precursor 3 [Golgi apparatus] + H+ [Golgi apparatus] + UDP [Golgi apparatus]. (No4), encoded by CSGALNACT2.
- 0.002451 prot_Q70JA7 [extracellular] + pmet_HMR_7521 [Golgi apparatus] -> chondroitin sulfate C (GalNAc6S-GlcA), precursor 3 [Golgi apparatus] + H+ [Golgi apparatus] + UDP [Golgi apparatus]. (No5), encoded by CHSY3.
- 0.002451 prot_Q8IZ52 [extracellular] + pmet_HMR_7520 [Golgi apparatus] -> chondroitin sulfate C (GalNAc6S-GlcA), precursor 2 [Golgi apparatus] + H+ [Golgi apparatus] + UDP [Golgi apparatus]. (No2), encoded by CHPF.
- 0.002451 prot_Q86X52 [extracellular] + pmet_HMR_7520 [Golgi apparatus] -> chondroitin sulfate C (GalNAc6S-GlcA), precursor 2 [Golgi apparatus] + H+ [Golgi apparatus] + UDP [Golgi apparatus]. (No3), encoded by CHSY1.
- 0.002451 prot_Q70JA7 [extracellular] + pmet_HMR_7520 [Golgi apparatus] -> chondroitin sulfate C (GalNAc6S-GlcA), precursor 2 [Golgi apparatus] + H+ [Golgi apparatus] + UDP [Golgi apparatus]. (No4), encoded by CHSY3.
- chondroitin sulfate C (GalNAc6S-GlcA) and D (GlcNAc6S-GlcA2S), precursor 1 [Golgi apparatus] + PAPS [Golgi apparatus] + 0.00053419 prot_Q9Y2C2 [extracellular] -> chondroitin sulfate D (GlcNAc6S-GlcA2S) precursor 2 [Golgi apparatus] + PAP [Golgi apparatus]. (No1), encoded by UST.
- chondroitin sulfate D (GlcNAc6S-GlcA2S) precursor 2 + UDP-glucuronate -> pmet_HMR_7535 in the Golgi apparatus. (arm), encoded by CHPF2 or CHPF or CHSY1 or CHSY3.
- 5.0875e-08 prot_Q9P2E5 [extracellular] + pmet_HMR_7535 [Golgi apparatus] -> chondroitin sulfate D (GlcNAc6S-GlcA2S), precursor 3 [Golgi apparatus] + H+ [Golgi apparatus] + UDP [Golgi apparatus]. (No1), encoded by CHPF2.
- chondroitin sulfate D (GlcNAc6S-GlcA2S), precursor 3 + UDP-N-acetylglucosamine -> pmet_HMR_7536 in the Golgi apparatus. (arm), encoded by CHPF or CHSY1 or CSGALNACT1 or CSGALNACT2 or CHSY3.
- 0.002451 prot_Q8IZ52 [extracellular] + pmet_HMR_7536 [Golgi apparatus] -> chondroitin sulfate D (GlcNAc6S-GlcA2S), precursor 4 [Golgi apparatus] + H+ [Golgi apparatus] + UDP [Golgi apparatus]. (No1), encoded by CHPF.
- chondroitin sulfate D (GlcNAc6S-GlcA2S), precursor 4 + PAPS -> pmet_HMR_7537 in the Golgi apparatus. (arm), encoded by CHST3 or CHST7 or CHST15.
- 1.0769 prot_Q7LGC8 [extracellular] + pmet_HMR_7537 [Golgi apparatus] -> chondroitin sulfate D (GlcNAc6S-GlcA2S), precursor 5 [Golgi apparatus] + PAP [Golgi apparatus]. (No1), encoded by CHST3.
- 1.0769 prot_Q9NS84 [extracellular] + pmet_HMR_7537 [Golgi apparatus] -> chondroitin sulfate D (GlcNAc6S-GlcA2S), precursor 5 [Golgi apparatus] + PAP [Golgi apparatus]. (No2), encoded by CHST7.
- 0.00053419 prot_Q7LFX5 [extracellular] + pmet_HMR_7537 [Golgi apparatus] -> chondroitin sulfate D (GlcNAc6S-GlcA2S), precursor 5 [Golgi apparatus] + PAP [Golgi apparatus]. (No3), encoded by CHST15.
- 0.002451 prot_Q86X52 [extracellular] + pmet_HMR_7536 [Golgi apparatus] -> chondroitin sulfate D (GlcNAc6S-GlcA2S), precursor 4 [Golgi apparatus] + H+ [Golgi apparatus] + UDP [Golgi apparatus]. (No2), encoded by CHSY1.
- 0.00029869 prot_Q8TDX6 [extracellular] + pmet_HMR_7536 [Golgi apparatus] -> chondroitin sulfate D (GlcNAc6S-GlcA2S), precursor 4 [Golgi apparatus] + H+ [Golgi apparatus] + UDP [Golgi apparatus]. (No3), encoded by CSGALNACT1.
- 0.00029869 prot_Q8N6G5 [extracellular] + pmet_HMR_7536 [Golgi apparatus] -> chondroitin sulfate D (GlcNAc6S-GlcA2S), precursor 4 [Golgi apparatus] + H+ [Golgi apparatus] + UDP [Golgi apparatus]. (No4), encoded by CSGALNACT2.
- 0.002451 prot_Q70JA7 [extracellular] + pmet_HMR_7536 [Golgi apparatus] -> chondroitin sulfate D (GlcNAc6S-GlcA2S), precursor 4 [Golgi apparatus] + H+ [Golgi apparatus] + UDP [Golgi apparatus]. (No5), encoded by CHSY3.
- 0.002451 prot_Q8IZ52 [extracellular] + pmet_HMR_7535 [Golgi apparatus] -> chondroitin sulfate D (GlcNAc6S-GlcA2S), precursor 3 [Golgi apparatus] + H+ [Golgi apparatus] + UDP [Golgi apparatus]. (No2), encoded by CHPF.
- 0.002451 prot_Q86X52 [extracellular] + pmet_HMR_7535 [Golgi apparatus] -> chondroitin sulfate D (GlcNAc6S-GlcA2S), precursor 3 [Golgi apparatus] + H+ [Golgi apparatus] + UDP [Golgi apparatus]. (No3), encoded by CHSY1.
- 0.002451 prot_Q70JA7 [extracellular] + pmet_HMR_7535 [Golgi apparatus] -> chondroitin sulfate D (GlcNAc6S-GlcA2S), precursor 3 [Golgi apparatus] + H+ [Golgi apparatus] + UDP [Golgi apparatus]. (No4), encoded by CHSY3.
- 1.0769 prot_Q9NS84 [extracellular] + pmet_HMR_7519 [Golgi apparatus] -> chondroitin sulfate C (GalNAc6S-GlcA) and D (GlcNAc6S-GlcA2S), precursor 1 [Golgi apparatus] + 2 PAP [Golgi apparatus]. (No2), encoded by CHST7.
- pmet_HMR_7519 [Golgi apparatus] + 0.00053419 prot_Q7LFX5 [extracellular] -> chondroitin sulfate C (GalNAc6S-GlcA) and D (GlcNAc6S-GlcA2S), precursor 1 [Golgi apparatus] + 2 PAP [Golgi apparatus]. (No3), encoded by CHST15.
- pmet_HMR_7206 [Golgi apparatus] + 8.0051e-05 prot_Q8N6G5 [extracellular] -> chondroitin sulfate precursor (GalNAc-GlcA-(Gal)2-Xyl-L-Ser (protein)) [Golgi apparatus] + H+ [Golgi apparatus] + UDP [Golgi apparatus]. (No2), encoded by CSGALNACT2.
- 3-beta-D-glucuronosyl-3-beta-D-galactosyl-4-beta-D-galactosyl-O-beta-D-xylosylprotein + UDP-N-acetylglucosamine -> pmet_HMR_7207 in the Golgi apparatus. (arm), encoded by EXTL3 or EXTL2.
- pmet_HMR_7207 [Golgi apparatus] + 0.00029869 prot_O43909 [extracellular] -> H+ [Golgi apparatus] + heparan sulfate, precursor 1 [Golgi apparatus] + UDP [Golgi apparatus]. (No1), encoded by EXTL3.
- heparan sulfate, precursor 1 [Golgi apparatus] + UDP-glucuronate [Golgi apparatus] + 5.0875e-08 prot_Q16394 [extracellular] + 5.0875e-08 prot_Q93063 [extracellular] -> H+ [Golgi apparatus] + heparan sulfate, precursor 2 [Golgi apparatus] + UDP [Golgi apparatus]. (No1), encoded by EXT2 and EXT1.
- heparan sulfate, precursor 2 + UDP-N-acetylglucosamine -> pmet_HMR_7209 in the Golgi apparatus. (arm), encoded by (EXT2 and EXT1) or EXTL3 or EXTL1.
- 0.00029869 prot_Q16394 [extracellular] + 0.00029869 prot_Q93063 [extracellular] + pmet_HMR_7209 [Golgi apparatus] -> H+ [Golgi apparatus] + heparan sulfate, precursor 3 [Golgi apparatus] + UDP [Golgi apparatus]. (No1), encoded by EXT2 and EXT1.
- heparan sulfate, precursor 3 [Golgi apparatus] + UDP-glucuronate [Golgi apparatus] + 5.0875e-08 prot_Q16394 [extracellular] + 5.0875e-08 prot_Q93063 [extracellular] -> H+ [Golgi apparatus] + heparan sulfate, precursor 4 [Golgi apparatus] + UDP [Golgi apparatus]. (No1), encoded by EXT2 and EXT1.
- heparan sulfate, precursor 4 + UDP-N-acetylglucosamine -> pmet_HMR_7211 in the Golgi apparatus. (arm), encoded by (EXT2 and EXT1) or EXTL3 or EXTL1.
- 0.00029869 prot_Q16394 [extracellular] + 0.00029869 prot_Q93063 [extracellular] + pmet_HMR_7211 [Golgi apparatus] -> H+ [Golgi apparatus] + heparan sulfate, precursor 5 [Golgi apparatus] + UDP [Golgi apparatus]. (No1), encoded by EXT2 and EXT1.
- heparan sulfate, precursor 5 [Golgi apparatus] + UDP-glucuronate [Golgi apparatus] + 5.0875e-08 prot_Q16394 [extracellular] + 5.0875e-08 prot_Q93063 [extracellular] -> H+ [Golgi apparatus] + heparan sulfate, precursor 6 [Golgi apparatus] + UDP [Golgi apparatus]. (No1), encoded by EXT2 and EXT1.
- heparan sulfate, precursor 6 + UDP-N-acetylglucosamine -> pmet_HMR_7213 in the Golgi apparatus. (arm), encoded by (EXT2 and EXT1) or EXTL3 or EXTL1.
- 0.00029869 prot_Q16394 [extracellular] + 0.00029869 prot_Q93063 [extracellular] + pmet_HMR_7213 [Golgi apparatus] -> H+ [Golgi apparatus] + heparan sulfate, precursor 7 [Golgi apparatus] + UDP [Golgi apparatus]. (No1), encoded by EXT2 and EXT1.
- heparan sulfate, precursor 7 [Golgi apparatus] + UDP-glucuronate [Golgi apparatus] + 5.0875e-08 prot_Q16394 [extracellular] + 5.0875e-08 prot_Q93063 [extracellular] -> H+ [Golgi apparatus] + heparan sulfate, precursor 8 [Golgi apparatus] + UDP [Golgi apparatus]. (No1), encoded by EXT2 and EXT1.
- heparan sulfate, precursor 8 + UDP-N-acetylglucosamine -> pmet_HMR_7215 in the Golgi apparatus. (arm), encoded by (EXT2 and EXT1) or EXTL3 or EXTL1.
- 0.00029869 prot_Q16394 [extracellular] + 0.00029869 prot_Q93063 [extracellular] + pmet_HMR_7215 [Golgi apparatus] -> H+ [Golgi apparatus] + heparan sulfate, precursor 9 [Golgi apparatus] + UDP [Golgi apparatus]. (No1), encoded by EXT2 and EXT1.
- 4 H2O + heparan sulfate, precursor 9 + 4 PAPS -> pmet_HMR_7216 in the Golgi apparatus. (arm), encoded by NDST1 or NDST4 or NDST3 or NDST2 or ENSG00000272916.
- 8.8113e-05 prot_P52848 [extracellular] + pmet_HMR_7216 [Golgi apparatus] -> 4 acetate [Golgi apparatus] + heparan sulfate, precursor 10 [Golgi apparatus] + 4 PAP [Golgi apparatus]. (No1), encoded by NDST1.
- heparan sulfate, precursor 10 [Golgi apparatus] + 4.4803e-07 prot_O94923 [extracellular] -> heparan sulfate, precursor 11 [Golgi apparatus]. (No1), encoded by GLCE.
- heparan sulfate, precursor 11 [Golgi apparatus] + 2 PAPS [Golgi apparatus] + 0.00053419 prot_Q7LGA3 [extracellular] -> heparan sulfate, precursor 12 [Golgi apparatus] + 2 PAP [Golgi apparatus]. (No1), encoded by HS2ST1.
- heparan sulfate, precursor 12 + 3 PAPS -> pmet_HMR_7219 in the Golgi apparatus. (arm), encoded by HS6ST1 or HS6ST2 or HS6ST3.
- 0.00053419 prot_O60243 [extracellular] + pmet_HMR_7219 [Golgi apparatus] -> heparan sulfate, precursor 13 [Golgi apparatus] + 3 PAP [Golgi apparatus]. (No1), encoded by HS6ST1.
- heparan sulfate, precursor 13 + PAPS -> pmet_HMR_7220 in the Golgi apparatus. (arm), encoded by HS3ST1 or HS3ST4 or HS3ST5.
- pmet_HMR_7220 [Golgi apparatus] + 0.00053419 prot_O14792 [extracellular] -> heparan sulfate, precursor 14 [Golgi apparatus] + PAP [Golgi apparatus]. (No1), encoded by HS3ST1.
- heparan sulfate, precursor 14 + PAPS -> pmet_HMR_7221 in the Golgi apparatus. (arm), encoded by HS3ST2 or HS3ST4 or HS3ST5.
- pmet_HMR_7221 [Golgi apparatus] + 0.00053419 prot_Q9Y278 [extracellular] -> heparan sulfate, precursor 15 [Golgi apparatus] + PAP [Golgi apparatus]. (No1), encoded by HS3ST2.
- heparan sulfate, precursor 15 + PAPS -> pmet_HMR_7222 in the Golgi apparatus. (arm), encoded by HS3ST1 or HS3ST3B1 or HS3ST3A1 or HS3ST6 or HS3ST4 or HS3ST5 or ENSG00000276333.
- 0.00053419 prot_O14792 [extracellular] + pmet_HMR_7222 [Golgi apparatus] -> heparan sulfate proteoglycan [Golgi apparatus] + PAP [Golgi apparatus]. (No1), encoded by HS3ST1.
- heparan sulfate proteoglycan -> 3-beta-D-glucuronosyl-3-beta-D-galactosyl-4-beta-D-galactosyl-O-beta-D-xylosylprotein + heparan sulfate in the Golgi apparatus. heparanSulfateSynthesis, no gene assigned.
- pmet_HMR_7222 [Golgi apparatus] + 0.00053419 prot_Q9Y662 [extracellular] -> heparan sulfate proteoglycan [Golgi apparatus] + PAP [Golgi apparatus]. (No2), encoded by HS3ST3B1.
- pmet_HMR_7222 [Golgi apparatus] + 0.00053419 prot_Q9Y663 [extracellular] -> heparan sulfate proteoglycan [Golgi apparatus] + PAP [Golgi apparatus]. (No3), encoded by HS3ST3A1.
- pmet_HMR_7222 [Golgi apparatus] + 0.00053419 prot_Q96QI5 [extracellular] -> heparan sulfate proteoglycan [Golgi apparatus] + PAP [Golgi apparatus]. (No4), encoded by HS3ST6.
- 0.00053419 prot_Q9Y661 [extracellular] + pmet_HMR_7222 [Golgi apparatus] -> heparan sulfate proteoglycan [Golgi apparatus] + PAP [Golgi apparatus]. (No5), encoded by HS3ST4.
- 0.00053419 prot_Q8IZT8 [extracellular] + pmet_HMR_7222 [Golgi apparatus] -> heparan sulfate proteoglycan [Golgi apparatus] + PAP [Golgi apparatus]. (No6), encoded by HS3ST5.
- 0.00053419 prot_Q9Y661 [extracellular] + pmet_HMR_7221 [Golgi apparatus] -> heparan sulfate, precursor 15 [Golgi apparatus] + PAP [Golgi apparatus]. (No2), encoded by HS3ST4.
- 0.00053419 prot_Q8IZT8 [extracellular] + pmet_HMR_7221 [Golgi apparatus] -> heparan sulfate, precursor 15 [Golgi apparatus] + PAP [Golgi apparatus]. (No3), encoded by HS3ST5.
- pmet_HMR_7220 [Golgi apparatus] + 0.00053419 prot_Q9Y661 [extracellular] -> heparan sulfate, precursor 14 [Golgi apparatus] + PAP [Golgi apparatus]. (No2), encoded by HS3ST4.
- pmet_HMR_7220 [Golgi apparatus] + 0.00053419 prot_Q8IZT8 [extracellular] -> heparan sulfate, precursor 14 [Golgi apparatus] + PAP [Golgi apparatus]. (No3), encoded by HS3ST5.
- 0.00053419 prot_Q96MM7 [extracellular] + pmet_HMR_7219 [Golgi apparatus] -> heparan sulfate, precursor 13 [Golgi apparatus] + 3 PAP [Golgi apparatus]. (No2), encoded by HS6ST2.
- 0.00053419 prot_Q8IZP7 [extracellular] + pmet_HMR_7219 [Golgi apparatus] -> heparan sulfate, precursor 13 [Golgi apparatus] + 3 PAP [Golgi apparatus]. (No3), encoded by HS6ST3.
- 8.8113e-05 prot_Q9H3R1 [extracellular] + pmet_HMR_7216 [Golgi apparatus] -> 4 acetate [Golgi apparatus] + heparan sulfate, precursor 10 [Golgi apparatus] + 4 PAP [Golgi apparatus]. (No2), encoded by NDST4.
- 8.8113e-05 prot_O95803 [extracellular] + pmet_HMR_7216 [Golgi apparatus] -> 4 acetate [Golgi apparatus] + heparan sulfate, precursor 10 [Golgi apparatus] + 4 PAP [Golgi apparatus]. (No3), encoded by NDST3.
- 8.8113e-05 prot_P52849 [extracellular] + pmet_HMR_7216 [Golgi apparatus] -> 4 acetate [Golgi apparatus] + heparan sulfate, precursor 10 [Golgi apparatus] + 4 PAP [Golgi apparatus]. (No4), encoded by NDST2.
- 0.00029869 prot_O43909 [extracellular] + pmet_HMR_7215 [Golgi apparatus] -> H+ [Golgi apparatus] + heparan sulfate, precursor 9 [Golgi apparatus] + UDP [Golgi apparatus]. (No2), encoded by EXTL3.
- 0.00029869 prot_Q92935 [extracellular] + pmet_HMR_7215 [Golgi apparatus] -> H+ [Golgi apparatus] + heparan sulfate, precursor 9 [Golgi apparatus] + UDP [Golgi apparatus]. (No3), encoded by EXTL1.
- 0.00029869 prot_O43909 [extracellular] + pmet_HMR_7213 [Golgi apparatus] -> H+ [Golgi apparatus] + heparan sulfate, precursor 7 [Golgi apparatus] + UDP [Golgi apparatus]. (No2), encoded by EXTL3.
- 0.00029869 prot_Q92935 [extracellular] + pmet_HMR_7213 [Golgi apparatus] -> H+ [Golgi apparatus] + heparan sulfate, precursor 7 [Golgi apparatus] + UDP [Golgi apparatus]. (No3), encoded by EXTL1.
- 0.00029869 prot_O43909 [extracellular] + pmet_HMR_7211 [Golgi apparatus] -> H+ [Golgi apparatus] + heparan sulfate, precursor 5 [Golgi apparatus] + UDP [Golgi apparatus]. (No2), encoded by EXTL3.
- 0.00029869 prot_Q92935 [extracellular] + pmet_HMR_7211 [Golgi apparatus] -> H+ [Golgi apparatus] + heparan sulfate, precursor 5 [Golgi apparatus] + UDP [Golgi apparatus]. (No3), encoded by EXTL1.
- 0.00029869 prot_O43909 [extracellular] + pmet_HMR_7209 [Golgi apparatus] -> H+ [Golgi apparatus] + heparan sulfate, precursor 3 [Golgi apparatus] + UDP [Golgi apparatus]. (No2), encoded by EXTL3.
- pmet_HMR_7209 [Golgi apparatus] + 0.00029869 prot_Q92935 [extracellular] -> H+ [Golgi apparatus] + heparan sulfate, precursor 3 [Golgi apparatus] + UDP [Golgi apparatus]. (No3), encoded by EXTL1.
- pmet_HMR_7207 [Golgi apparatus] + 0.00029869 prot_Q9UBQ6 [extracellular] -> H+ [Golgi apparatus] + heparan sulfate, precursor 1 [Golgi apparatus] + UDP [Golgi apparatus]. (No2), encoded by EXTL2.
- pmet_HMR_7205 [Golgi apparatus] + 0.00013072 prot_Q9NPZ5 [extracellular] -> 3-beta-D-glucuronosyl-3-beta-D-galactosyl-4-beta-D-galactosyl-O-beta-D-xylosylprotein [Golgi apparatus] + H+ [Golgi apparatus] + UDP [Golgi apparatus]. (No2), encoded by B3GAT2.
- pmet_HMR_7205 [Golgi apparatus] + 0.00013072 prot_O94766 [extracellular] -> 3-beta-D-glucuronosyl-3-beta-D-galactosyl-4-beta-D-galactosyl-O-beta-D-xylosylprotein [Golgi apparatus] + H+ [Golgi apparatus] + UDP [Golgi apparatus]. (No3), encoded by B3GAT3.

Genes: XYLT2, XYLT1, ENSG00000285395, B4GALT7, B3GALT6, B3GAT1, B3GAT2, B3GAT3, CSGALNACT1, CSGALNACT2, EXTL3, EXTL2, EXT2, EXT1, EXTL1, NDST1, NDST4, NDST3, NDST2, ENSG00000272916, GLCE, HS2ST1, HS6ST1, HS6ST2, HS6ST3, HS3ST1, HS3ST4, HS3ST5, HS3ST2, HS3ST3B1, HS3ST3A1, HS3ST6, ENSG00000276333, CHST12, CHST14, CHST11, CHST13, CHST7, CHPF2, CHPF, CHSY1, CHSY3, DSE, UST, CHST3, CHST15

Subsystem: Chondroitin / heparan sulfate biosynthesis